The Consensus Genome-Scale Metabolic Model of Yeast (hongzhonglu/digital_cell_course): Porphyrin and chlorophyll metabolism
Organism: Saccharomyces cerevisiae S288C
12 reactions and 21 genes.

1. 5-aminolevulinate synthase, EC 2.3.1.37
   H+ + L-glycine + succinyl-CoA -> 5-aminolevulinate + CO2 + CoA  (mitochondrion)
   Genes: HEM1 [YDR232W]

2. porphobilinogen synthase, EC 4.2.1.24
   2 5-aminolevulinate -> H+ + 2 H2O + porphobilinogen  (cytoplasm)
   Genes: HEM2 [YGL040C]

3. hydroxymethylbilane synthase, EC 2.5.1.61
   H2O + 4 porphobilinogen -> 4 ammonium + preuroporphyrinogen  (cytoplasm)
   Genes: HEM3 [YDL205C]

4. uroporphyrinogen-III synthase, EC 4.2.1.75
   preuroporphyrinogen -> H2O + uroporphyrinogen III  (cytoplasm)
   Genes: HEM4 [YOR278W]

5. uroporphyrinogen decarboxylase (uroporphyrinogen III), EC 4.1.1.37
   4 H+ + uroporphyrinogen III -> 4 CO2 + coproporphyrinogen III  (cytoplasm)
   Genes: HEM12 [YDR047W]

6. coproporphyrinogen oxidase (O2 required), EC 1.3.3.3
   coproporphyrinogen III + 2 H+ + oxygen -> 2 CO2 + 2 H2O + protoporphyrinogen  (cytoplasm)
   Genes: HEM13 [YDR044W]

7. protoporphyrinogen oxidase, EC 1.3.3.4
   3 oxygen + 2 protoporphyrinogen -> 6 H2O + 2 protoporphyrin  (mitochondrion)
   Genes: HEM14 [YER014W]

8. ferrochelatase, EC 4.99.1.1
   iron(2+) + protoporphyrin -> ferroheme b + 2 H+  (mitochondrion)
   Genes: HEM15 [YOR176W]

9. Heme O synthase, EC 2.5.1.-
   farnesyl diphosphate + ferroheme b + H2O -> diphosphate + heme o  (mitochondrion)
   Genes: COX10 [YPL172C]
   Evidence: PMID 11788607

10. heme O monooxygenase, EC 1.18.1.6
   heme o + NADH + oxygen -> H2O + heme a + NAD  (mitochondrion)
   Genes: COX15 [YER141W] or (ARH1 [YDR376W] and YAH1 [YPL252C])
   Evidence: PMID 11788607

11. Cytochrome c apocytochrome-c-lyase, EC 4.4.1.17, 4.4.1.-
   Cytochrome c <-> ferroheme b + Apocytochrome c  (mitochondrion)
   Genes: CYC3 [YAL039C] or CYT2 [YKL087C]
   Note: added after new annotation (PR #142) | MetaNetX ID curated (PR #220)

12. Fe(II):NADP+ oxidoreductase, EC 1.16.1.7
   NADPH [cytoplasm] + 2 iron(3+) [extracellular] <-> H+ [cytoplasm] + 2 iron(2+) [cytoplasm] + NADP(+) [cytoplasm]
   Genes: FRE8 [YLR047C] or FRE2 [YKL220C] or FRE1 [YLR214W] or FRE4 [YNR060W] or FRE7 [YOL152W] or FRE3 [YOR381W] or FRE5 [YOR384W]
   Note: added after new annotation (PR #142)

Genes: HEM1, HEM13, HEM15, COX15, ARH1, YAH1, COX10, HEM3, HEM2, HEM14, HEM12, HEM4, CYC3, CYT2, FRE8, FRE2, FRE1, FRE4, FRE7, FRE3, FRE5